Escherichia coli str. K-12 substr. MG1655 merged with RP_model_1_1 (brsynth/rptools): kegg:Glycine, serine and threonine metabolism
Organism: Escherichia coli K-12
28 reactions and 33 genes.
The model file names no subsystems; reactions are grouped by the subsystem or pathway that their identifiers have in BiGG, VMH, KEGG or MetaCyc, so a group may be only a fragment of its pathway.

- 4-phospho-L-aspartate + ADP <-> ATP + L-aspartate in the cytoplasm. R1F73F81 (EC 2.7.2.4), encoded by AK1H_ECOLI or AK2H_ECOLI or AK3_ECOLI. Rhea 23776, 23777; KEGG R00480; MetaNetX MNXR96085.
- H(+) + NADH + 3-hydroxypyruvate -> D-glycerate + NAD(+) in the cytoplasm. R5B628301 (EC 1.1.1.26, 1.1.1.29, 1.1.1.81), encoded by GHRA_ECOLI or GHRB_ECOLI. Rhea 17905, 17906; KEGG R01388; MetaNetX MNXR100325.
- D-glycerate + ATP -> H(+) + 3-phospho-D-glycerate + ADP in the cytoplasm. R4ED37718 (EC 2.7.1.31), encoded by GLXK2_ECOLI. Rhea 23516, 23517; KEGG R01514; MetaNetX MNXR100328.
- 3-phospho-D-glycerate <-> 2-phospho-D-glycerate in the cytoplasm. R435A649E (EC 5.4.2.11, 5.4.2.12), encoded by GPMA_ECOLI or GPMB_ECOLI or GPMI_ECOLI. Rhea 15901, 15902; KEGG R01518; MetaNetX MNXR102547.
- 3-phospho-D-glycerate + NAD(+) -> H(+) + NADH + 3-phosphonooxypyruvate in the cytoplasm. RD7E92D69 (EC 1.1.1.95), encoded by SERA_ECOLI. Rhea 12641, 12642; KEGG R01513; MetaNetX MNXR102527.
- 3-phosphonooxypyruvate + L-glutamate -> 2-oxoglutarate + O-phospho-L-serine in the cytoplasm. RB032AF38 (EC 2.6.1.52), encoded by SERC_ECOLI. Rhea 14329, 14330; KEGG R04173; MetaNetX MNXR103225.
- H2O + O-phospho-L-serine -> L-serine + phosphate in the cytoplasm. RD5D4BE96 (EC 3.1.3.3), encoded by SERB_ECOLI. Rhea 21208, 21209; KEGG R00582; MetaNetX MNXR103260.
- L-serine + (1S,2R)-1-C-(indol-3-yl)glycerol 3-phosphate -> H2O + D-glyceraldehyde 3-phosphate + L-tryptophan in the cytoplasm. R14957F70 (EC 4.2.1.20), encoded by TRPA_ECOLI and TRPB_ECOLI. Rhea 10532, 10533; KEGG R02722; MetaNetX MNXR104343.
- L-serine -> NH4(+) + pyruvate in the cytoplasm. R8B7D9DD0 (EC 4.3.1.15, 4.3.1.17, 4.3.1.19), encoded by SDHL_ECOLI or SDHM_ECOLI or TDCG_ECOLI or TNAA_ECOLI. Rhea 19169, 19170; KEGG R00220, R00223; MetaNetX MNXR104339.
- D-glycerate + ATP -> H(+) + 2-phospho-D-glycerate + ADP in the cytoplasm. RE5F8030E (EC 2.7.1.165, 2.7.1.31), encoded by GLXK1_ECOLI. Rhea 27377, 27378; KEGG R08572; MetaNetX MNXR100329.
- H2O + betaine aldehyde + NAD(+) -> 2 H(+) + NADH + betaine in the cytoplasm. R9F6FFF00 (EC 1.2.1.8), encoded by BETB_ECOLI. Rhea 15305, 15306; KEGG R02565; MetaNetX MNXR96237.
- L-threonine + NAD(+) -> H(+) + NADH + (2S)-2-amino-3-oxobutanoate in the cytoplasm. RCBAE738C (EC 1.1.1.103), encoded by TDH_ECOLI. Rhea 13161, 13162; KEGG R01465; MetaNetX MNXR103402.
- H(+) + (2S)-2-amino-3-oxobutanoate -> aminoacetone + CO2 in the cytoplasm. R18E86EAA (EC 1.1.1.381), spontaneous (no gene). Rhea 25653, 25654; KEGG R03758; MetaNetX MNXR95851.
- aminoacetone + H2O + O2 -> NH4(+) + H2O2 + 2-oxopropanal in the cytoplasm. R6128505 (EC 1.4.3.21, 1.4.3.4, 1.4.3.6), no gene assigned. Rhea 28186, 28187; KEGG R02529; MetaNetX MNXR95149.
- (2S)-2-amino-3-oxobutanoate + CoA <-> acetyl-CoA + glycine in the cytoplasm. RACB5E6D6 (EC 2.3.1.29, 2.3.1.37), encoded by KBL_ECOLI. Rhea 20736, 20737; KEGG R00371; MetaNetX MNXR100313.
- H(+) + (2S)-2-amino-3-oxobutanoate + NADPH <-> L-allo-threonine + NADP(+) in the cytoplasm. RC429C12A (EC 1.1.1.381), encoded by YDFG_ECOLI. Rhea 30055, 30056; KEGG R10851; MetaNetX MNXR96121.
- L-allo-threonine -> glycine + acetaldehyde in the cytoplasm. R1723CBEB (EC 4.1.2.48, 4.1.2.49, 4.1.2.5), encoded by GLYA_ECOLI or LTAE_ECOLI. Rhea 26209, 26210; KEGG R06171; MetaNetX MNXR104834.
- H(+) + L-aspartate 4-semialdehyde + NADPH <-> L-homoserine + NADP(+) in the cytoplasm. R580F11A7 (EC 1.1.1.3), encoded by AK1H_ECOLI or AK2H_ECOLI. Rhea 15761, 15762; KEGG R01775; MetaNetX MNXR100734.
- ATP + L-homoserine -> H(+) + O-phosphonato-L-homoserine(2-) + ADP in the cytoplasm. RE3CAD578 (EC 2.7.1.39), encoded by KHSE_ECOLI. Rhea 13985, 13986; KEGG R01771; MetaNetX MNXR100737.
- O-phosphonato-L-homoserine(2-) + H2O -> L-threonine + phosphate in the cytoplasm. RF3AD9ECA (EC 4.2.3.1), encoded by THRC_ECOLI. Rhea 10840, 10841; KEGG R01466; MetaNetX MNXR104846.
- L-threonine -> glycine + acetaldehyde in the cytoplasm. R1E93863E (EC 4.1.2.48, 4.1.2.5), encoded by GLYA_ECOLI or LTAE_ECOLI. Rhea 19625, 19626; KEGG R00751; MetaNetX MNXR104833.
- L-threonine -> NH4(+) + 2-oxobutanoate in the cytoplasm. R32A68C5A (EC 4.3.1.19), encoded by ILVA_ECOLI or SDHL_ECOLI or SDHM_ECOLI or TDCB_ECOLI. Rhea 22108, 22109; KEGG R00996; MetaNetX MNXR104714.
- H(+) + 4-phospho-L-aspartate + NADPH <-> L-aspartate 4-semialdehyde + NADP(+) + phosphate in the cytoplasm. RBA7B9632 (EC 1.2.1.11), encoded by DHAS_ECOLI. Rhea 24284, 24285; KEGG R02291; MetaNetX MNXR96039.
- H2O + betaine aldehyde + NADP(+) -> 2 H(+) + betaine + NADPH in the cytoplasm. RF4264E34 (EC 1.2.1.8), encoded by BETB_ECOLI. Rhea 30067, 30068; KEGG R02566; MetaNetX MNXR96238.
- H(+) + 3-hydroxypyruvate + NADPH -> D-glycerate + NADP(+) in the cytoplasm. R5E547493 (EC 1.1.1.79, 1.1.1.81), encoded by GHRA_ECOLI or GHRB_ECOLI. Rhea 18657, 18658; KEGG R01392; MetaNetX MNXR100336.
- H2O + O-phospho-L-serine -> L-serine + phosphate in the periplasmic space. RCF166331 (EC 3.1.3.3), encoded by APHA_ECOLI. Rhea 21208, 21209; KEGG R00582; MetaNetX MNXR103260.
- H2O + sarcosine + O2 -> H2O2 + glycine + formaldehyde in the cytoplasm. RD6795C13 (EC 1.5.3.1), encoded by MTOX_ECOLI. Rhea 13313, 13314; KEGG R00610; MetaNetX MNXR104272.
- D-serine -> NH4(+) + pyruvate in the cytoplasm. REAE0A1CD (EC 4.3.1.18), encoded by SDHD_ECOLI. Rhea 13977, 13978; KEGG R00221; MetaNetX MNXR104338.